Respiration in Helicobacter pylori Hp H 24c
Subsystem of AGORA2 Helicobacter pylori Hp H 24c, a genome-scale metabolic model of Helicobacter pylori Hp H 24c, version 2.01. It holds 6 reactions and 6 genes.
Reactions are grouped by the subsystem they have in other AGORA2 strains.

1. ATP synthase (four protons for one ATP), periplasmatic (ATPS4pp)
   ADP [cytoplasm] + 4 proton [periplasm] + hydrogenphosphate [cytoplasm] → ATP [cytoplasm] + Water [cytoplasm] + 3 proton [cytoplasm]

2. cytochrome-c oxidase (2 protons) (CYO1b), EC 1.9.3.1
   2 Ferrocytochrome C + 2 proton + 0.5 O2 → 2 Ferricytochrome c + Water  (cytoplasm)
   Genes: AYS49_RS01095 or AYS49_RS01090 or AYS49_RS01085 or AYS49_RS01080

3. Cytochrome oxidase, proton pump (Menaquinol), periplasmatic (CYOmqpp)
   4 proton [cytoplasm] + Menaquinol 8 [cytoplasm] + 0.5 O2 [cytoplasm] → Water [cytoplasm] + 4 proton [periplasm] + Menaquinone 8 [cytoplasm]

4. Fe2 NAD oxidoreductase (FE2DH)
   2 Fe2+ + proton + Nicotinamide adenine dinucleotide ⇌ 2 Fe3+ + Nicotinamide adenine dinucleotide - reduced  (cytoplasm)
   Genes: AYS49_RS01555

5. flavin reductase (NAD) (FLVRx), EC 1.5.1.36, 1.5.1.41
   proton + Nicotinamide adenine dinucleotide - reduced + Riboflavin → Nicotinamide adenine dinucleotide + Reduced riboflavin  (cytoplasm)
   Genes: AYS49_RS03090

6. NADH dehydrogenase (ubiquinone-8 & 3.5 protons), periplasmatic (NADH6pp)
   4.5 proton [cytoplasm] + Nicotinamide adenine dinucleotide - reduced [cytoplasm] + Ubiquinone-8 [cytoplasm] → 3.5 proton [periplasm] + Nicotinamide adenine dinucleotide [cytoplasm] + Ubiquinol-8 [cytoplasm]

Genes: AYS49_RS01095, AYS49_RS01090, AYS49_RS01085, AYS49_RS01080, AYS49_RS01555, AYS49_RS03090